Diaphorobacter-nitroreducens (paromita98/RECONSTRUCTION-OF-GENOME-SCALE-METABOLIC-MODEL): urea cycle
Organism: Diaphorobacter nitroreducens
5 reactions and 4 genes.

reaction | equation | compartment | EC | gene rule | PMID
Carbon-dioxide:ammonia ligase (ADP-forming,carbamate-phosphorylating) | H2O + CO2 + NH3 + 2 ATP => Phosphate + 3 H+ + 2 ADP + Carbamoylphosphate | cytosol | 6.3.4.16, 2.7.2.5 | NZ_CP016278_1_1485480_1482259 | -
Carbamoyl-phosphate:L-ornithine carbamoyltransferase | Carbamoylphosphate + Ornithine => Phosphate + H+ + Citrulline | cytosol | 2.1.3.3 | - | -
L-Citrulline:L-aspartate ligase (AMP-forming) | ATP + Citrulline + L-Aspartate => PPi + 2 H+ + AMP + L-Argininosuccinate | cytosol | 6.3.4.5 | NZ_CP016278_1_555618_554350 | -
2-(Nomega-L-arginino)succinate arginine-lyase (fumarate-forming) | L-Argininosuccinate <=> Fumarate + L-Arginine | cytosol | 4.3.2.1 | NZ_CP016278_1_90498_91916 | -
L-Arginine amidinohydrolase | H2O + L-Arginine => Ornithine + Urea | cytosol | 3.5.3.1 | NZ_CP016278_1_2981766_2982689 | -

Genes: NZ_CP016278_1_1485480_1482259, NZ_CP016278_1_2981766_2982689, NZ_CP016278_1_90498_91916, NZ_CP016278_1_555618_554350